One subsystem of KBase model GCF_000747345.1, a genome-scale metabolic model of Bacillus sp. X1(2014): 3 reactions and 4 genes.
The model file names no subsystems; reactions are grouped by the subsystem or pathway that their identifiers have in BiGG, VMH, KEGG or MetaCyc, so a group may be only a fragment of its pathway.

1. fumarate reductase, EC 1.3.99.1
   Fumarate + 2-Demethylmenaquinol 8 ⇌ Succinate + 2-Demethylmenaquinone 8  (cytosol)
   Genes: HW35_RS05145 or HW35_RS05150 or (HW35_RS05140 and HW35_RS05145)

2. fumarate reductase, EC 1.3.99.1
   Fumarate + Menaquinol 8 ⇌ Succinate + Menaquinone 8  (cytosol)
   Genes: HW35_RS05145 or HW35_RS05150 or (HW35_RS05140 and HW35_RS05145)

3. Malate dehydrogenase (menaquinone 8 as acceptor), EC 1.1.99.16
   L-Malate + Menaquinone 8 → Oxaloacetate + Menaquinol 8  (cytosol)
   Genes: HW35_RS09120

Subsystem: Citric Acid Cycle